Pathway: Pinene, camphor and geraniol degradation - Escherichia coli B REL606
KEGG pathway ebr00907
Organism: Escherichia coli B REL606 (Prokaryotes > Bacteria > Enterobacteria > Escherichia)
The steps and any description are KEGG's general ones. This genome's genes are matched to them by orthology.
Class: Metabolism > Metabolism of terpenoids and polyketides

## Reactions
  Geraniol => Geranial. Geraniol + NADP+ <=> Geranial + NADPH + H+ (R03581, EC 1.1.1.183). Catalysed by alcohol/geraniol dehydrogenase (NADP+): yjgB (ECB_04135).
  7-Methyl-3-oxo-6-octenoyl-CoA => 5-Methylhex-4-enoyl-CoA. 7-Methyl-3-oxo-6-octenoyl-CoA + CoA <=> 5-Methylhex-4-enoyl-CoA + Acetyl-CoA (R08091, EC 2.3.1.16). Catalysed by acetyl-CoA acyltransferase: yfcY (ECB_02266), fadA (ECB_03736).
  (2E)-5-Methylhexa-2,4-dienoyl-CoA => 3-Hydroxy-5-methylhex-4-enoyl-CoA. (2E)-5-Methylhexa-2,4-dienoyl-CoA + H2O <=> 3-Hydroxy-5-methylhex-4-enoyl-CoA (R08093, EC 4.2.1.17). Catalysed by 3-hydroxyacyl-CoA dehydrogenase / enoyl-CoA hydratase / 3-hydroxybutyryl-CoA epimerase: yfcX (ECB_02265); 3-hydroxyacyl-CoA dehydrogenase / enoyl-CoA hydratase / 3-hydroxybutyryl-CoA epimerase / enoyl-CoA isomerase: fadB (ECB_03737).
  3-Hydroxy-5-methylhex-4-enoyl-CoA => 5-Methyl-3-oxo-4-hexenoyl-CoA. 3-Hydroxy-5-methylhex-4-enoyl-CoA + NAD+ <=> 5-Methyl-3-oxo-4-hexenoyl-CoA + NADH + H+ (R08094, EC 1.1.1.35). Catalysed by 3-hydroxyacyl-CoA dehydrogenase / enoyl-CoA hydratase / 3-hydroxybutyryl-CoA epimerase: yfcX; 3-hydroxyacyl-CoA dehydrogenase / enoyl-CoA hydratase / 3-hydroxybutyryl-CoA epimerase / enoyl-CoA isomerase: fadB.
  5-Methyl-3-oxo-4-hexenoyl-CoA => 3-Methylcrotonyl-CoA. 5-Methyl-3-oxo-4-hexenoyl-CoA + CoA <=> 3-Methylcrotonyl-CoA + Acetyl-CoA (R08095, EC 2.3.1.16). Catalysed by acetyl-CoA acyltransferase: yfcY, fadA.
  cis-2-Methyl-5-isopropylhexa-2,5-dienoyl-CoA => 3-Hydroxy-2,6-dimethyl-5-methylene-heptanoyl-CoA. cis-2-Methyl-5-isopropylhexa-2,5-dienoyl-CoA + H2O <=> 3-Hydroxy-2,6-dimethyl-5-methylene-heptanoyl-CoA (R06411, EC 4.2.1.17). Catalysed by 3-hydroxyacyl-CoA dehydrogenase / enoyl-CoA hydratase / 3-hydroxybutyryl-CoA epimerase: yfcX; 3-hydroxyacyl-CoA dehydrogenase / enoyl-CoA hydratase / 3-hydroxybutyryl-CoA epimerase / enoyl-CoA isomerase: fadB.
  trans-2-Methyl-5-isopropylhexa-2,5-dienoyl-CoA => 3-Hydroxy-2,6-dimethyl-5-methylene-heptanoyl-CoA. trans-2-Methyl-5-isopropylhexa-2,5-dienoyl-CoA + H2O <=> 3-Hydroxy-2,6-dimethyl-5-methylene-heptanoyl-CoA (R06412, EC 4.2.1.17). Catalysed by 3-hydroxyacyl-CoA dehydrogenase / enoyl-CoA hydratase / 3-hydroxybutyryl-CoA epimerase: yfcX; 3-hydroxyacyl-CoA dehydrogenase / enoyl-CoA hydratase / 3-hydroxybutyryl-CoA epimerase / enoyl-CoA isomerase: fadB.
  Nerol => cis-Citral. Nerol + NADP+ <=> cis-Citral + NADPH + H+ (R08083, EC 1.1.1.183). Catalysed by alcohol/geraniol dehydrogenase (NADP+): yjgB.
